One subsystem of AGORA2 Escherichia coli 2872000, a genome-scale metabolic model of Escherichia coli 2872000, version 2.01: 8 reactions and 20 genes.

1. N-acetylglutamate synthase, EC 2.3.1.1
   Acetyl-CoA + L-glutamate → N-acetyl-L-glutamate(2-) + CoA + H+  (cytosol)
   Genes: 1116033.3.3244_1.peg

2. Acetylornithine deacetylase, reversible, EC 3.5.1.14, 3.5.1.16
   N(2)-acetyl-L-ornithine + H2O ⇌ Acetate + Ornithine  (cytosol)
   Genes: 1116033.3.1560.peg or 1116033.3.2019_10.peg or 1116033.3.3068_14.peg or 1116033.3.3069_14.peg or 1116033.3.3917.peg

3. Glycine Amidinotransferase, Cytosolic, EC 2.1.4.1
   L-arginine + Glycine ⇌ guanidinoacetic acid + Ornithine  (cytosol)
   Genes: WP_001705290.1 or EC2872000_RS14455 or EC2872000_RS22855 or EC2872000_RS25505 or EC2872000_RS04745

4. ornithine carbamoyltransferase, EC 2.1.3.3
   Carbamoyl phosphate + Ornithine ⇌ L-citrulline + H+ + phosphate  (cytosol)
   Genes: 1116033.3.4852_21.peg

5. Ornithine Decarboxylase, EC 4.1.1.17
   H+ + Ornithine → CO2 + Putrescine  (cytosol)
   Genes: (WP_000040192.1 or EC2872000_RS17230 or EC2872000_RS03510 or WP_001705390.1) or (EC2872000_RS16550 or WP_001120713.1)

6. Spermidine Synthase, EC 2.5.1.16
   S-Adenosylmethioninamine + Putrescine → 5-Methylthioadenosine + H+ + Spermidine  (cytosol)
   Genes: EC2872000_RS00565

7. N-acetyl-g-glutamyl-phosphate reductase, EC 1.2.1.38
   2-acetamido-5-oxopentanoate + NADP+ + phosphate ⇌ N-acetyl-L-gamma-glutamyl phosphate(3-) + H+ + NADPH  (cytosol)
   Genes: 1116033.3.4547.peg

8. L-Glutamate 5-Semialdehyde Dehydratase (Spontaneous)
   L-Glutamate 5-semialdehyde → 1-Pyrroline-5-carboxylate + H2O + H+  (cytosol)

Genes: 1116033.3.3244_1.peg, 1116033.3.1560.peg, 1116033.3.2019_10.peg, 1116033.3.3068_14.peg, 1116033.3.3069_14.peg, 1116033.3.3917.peg, 1116033.3.4547.peg, WP_001705290.1, EC2872000_RS14455, EC2872000_RS22855, EC2872000_RS25505, EC2872000_RS04745, 1116033.3.4852_21.peg, WP_000040192.1, EC2872000_RS17230, EC2872000_RS03510, WP_001705390.1, EC2872000_RS16550, WP_001120713.1, EC2872000_RS00565

Subsystem: Urea cycle